Microbial metabolism in diverse environments - Archangium gephyra (part 2 of 2)
KEGG pathway age01120
Organism: Archangium gephyra (Prokaryotes > Bacteria > Myxococcota > Archangium)
The steps and any description are KEGG's general ones. This genome's genes are matched to them by orthology.

Further reactions
D-Glyceraldehyde 3-phosphate <=> 3-Phospho-D-glycerate. D-Glyceraldehyde 3-phosphate + NADP+ + H2O <=> 3-Phospho-D-glycerate + NADPH + H+ (R01058, EC 1.2.1.9). Catalysed by glyceraldehyde-3-phosphate dehydrogenase (NADP+): AA314_07791.
Glycerone phosphate <=> Methylglyoxal. Glycerone phosphate <=> Methylglyoxal + Orthophosphate (R01016, EC 4.2.3.3). Catalysed by methylglyoxal synthase: AA314_06086.
D-Fructose 6-phosphate <=> D-Fructose 1,6-bisphosphate. Diphosphate + D-Fructose 6-phosphate <=> Orthophosphate + D-Fructose 1,6-bisphosphate (R00764, EC 2.7.1.90). Catalysed by ATP-dependent phosphofructokinase / diphosphate-dependent phosphofructokinase: AA314_02492, AA314_08997.
D-Ribose 5-phosphate <=> 5-Phospho-alpha-D-ribose 1-diphosphate. ATP + D-Ribose 5-phosphate <=> AMP + 5-Phospho-alpha-D-ribose 1-diphosphate (R01049, EC 2.7.6.1). Catalysed by ribose-phosphate pyrophosphokinase: AA314_03773, AA314_09947.
L-Serine <=> O-Acetyl-L-serine. L-Serine + Acetyl-CoA <=> O-Acetyl-L-serine + CoA (R00586, EC 2.3.1.30). Catalysed by serine O-acetyltransferase: AA314_04652, AA314_07567.
Hydrogen sulfide + O-Acetyl-L-serine <=> Acetate + L-Cysteine. O-Acetyl-L-serine + Hydrogen sulfide <=> L-Cysteine + Acetate (R00897, EC 2.5.1.47). Catalysed by cysteine synthase: AA314_00693, AA314_00918, AA314_07568.
L-Serine <=> 5,10-Methylenetetrahydromethanopterin. L-Serine + 5,6,7,8-Tetrahydromethanopterin <=> 5,10-Methylenetetrahydromethanopterin + Glycine + H2O (R09099, EC 2.1.2.1). Catalysed by glycine hydroxymethyltransferase: AA314_04148.
2-Phospho-D-glycerate <=> 3-Phospho-D-glycerate (R01518, EC 5.4.2.11, 5.4.2.12). Catalysed by 2,3-bisphosphoglycerate-dependent phosphoglycerate mutase: AA314_09713; 2,3-bisphosphoglycerate-independent phosphoglycerate mutase: AA314_02495.
alpha-D-Glucose 6-phosphate <=> beta-D-Fructose 6-phosphate (R02740, EC 5.3.1.9). Catalysed by glucose-6-phosphate isomerase: AA314_01347.
Homogentisate <=> 4-Maleylacetoacetate. Homogentisate + Oxygen <=> 4-Maleylacetoacetate (R02519, EC 1.13.11.5). Catalysed by homogentisate 1,2-dioxygenase: AA314_06243.
Formate <=> CO2. Formate + NAD+ <=> H+ + CO2 + NADH (R00519, EC 1.17.1.9). Catalysed by formate dehydrogenase major subunit: AA314_00243; formate dehydrogenase iron-sulfur subunit: AA314_00244.
S-(Hydroxymethyl)glutathione <=> S-Formylglutathione. S-(Hydroxymethyl)glutathione + NAD+ <=> S-Formylglutathione + NADH + H+ (R06983, EC 1.1.1.284). Catalysed by S-(hydroxymethyl)glutathione dehydrogenase / alcohol dehydrogenase: AA314_01905.
S-Formylglutathione <=> Formate. S-Formylglutathione + H2O <=> Formate + Glutathione (R00527, EC 3.1.2.12). Catalysed by S-formylglutathione hydrolase: AA314_01904.
4-Cresol <=> 4-Hydroxybenzaldehyde. 4-Cresol + 4 Oxidized azurin + H2O <=> 4-Hydroxybenzaldehyde + 4 Reduced azurin + 4 H+ (R02675, EC 1.17.9.1). Catalysed by 4-cresol dehydrogenase (hydroxylating) flavoprotein subunit: AA314_01948.
D-Gluconic acid <=> 6-Phospho-D-gluconate. ATP + D-Gluconic acid <=> ADP + 6-Phospho-D-gluconate (R01737, EC 2.7.1.12). Catalysed by gluconokinase: AA314_01574.
L-Aspartate 4-semialdehyde <=> (2S,4S)-4-Hydroxy-2,3,4,5-tetrahydrodipicolinate. L-Aspartate 4-semialdehyde + Pyruvate <=> (2S,4S)-4-Hydroxy-2,3,4,5-tetrahydrodipicolinate + H2O (R10147, EC 4.3.3.7). Catalysed by 4-hydroxy-tetrahydrodipicolinate synthase: AA314_08593.
L-2,4-Diaminobutanoate <=> 1,3-Diaminopropane. L-2,4-Diaminobutanoate <=> 1,3-Diaminopropane + CO2 (R07650, EC 4.1.1.86). Catalysed by L-2,4-diaminobutyrate decarboxylase: AA314_09518.
Pimeloyl-CoA <=> 6-Carboxyhex-2-enoyl-CoA. Pimeloyl-CoA + NAD+ <=> 6-Carboxyhex-2-enoyl-CoA + NADH + H+ (R05311, EC 1.3.1.62). Catalysed by pimeloyl-CoA dehydrogenase large subunit: AA314_07029; pimeloyl-CoA dehydrogenase small subunit: AA314_07030.
3-Hydroxypimeloyl-CoA <=> 3-Oxopimeloyl-CoA. 3-Hydroxypimeloyl-CoA + NAD+ <=> 3-Oxopimeloyl-CoA + NADH + H+ (R05305, EC 1.1.1.35). Catalysed by 3-hydroxyacyl-CoA dehydrogenase / enoyl-CoA hydratase / 3-hydroxybutyryl-CoA epimerase: AA314_03500; 3-hydroxyacyl-CoA dehydrogenase: AA314_03674, AA314_07028.
3-Oxopimeloyl-CoA <=> Glutaryl-CoA. 3-Oxopimeloyl-CoA + CoA <=> Glutaryl-CoA + Acetyl-CoA (R05586, EC 2.3.1.16). Catalysed by acetyl-CoA acyltransferase: AA314_03499, AA314_03675.
Xanthine <=> Urate. Xanthine + NAD+ + H2O <=> Urate + NADH + H+ (R02103, EC 1.17.1.4). Catalysed by xanthine dehydrogenase YagR molybdenum-binding subunit: AA314_06606; xanthine dehydrogenase YagS FAD-binding subunit: AA314_05315, AA314_06605; xanthine dehydrogenase small subunit: AA314_03140; xanthine dehydrogenase large subunit: AA314_03141; xanthine dehydrogenase YagT iron-sulfur-binding subunit: AA314_05317, AA314_06604.
5-Hydroxyisourate <=> 5-Hydroxy-2-oxo-4-ureido-2,5-dihydro-1H-imidazole-5-carboxylate. 5-Hydroxyisourate + H2O <=> 5-Hydroxy-2-oxo-4-ureido-2,5-dihydro-1H-imidazole-5-carboxylate (R06601, EC 3.5.2.17). Catalysed by 5-hydroxyisourate hydrolase: AA314_04796.
(S)-Allantoin <=> Allantoate. (S)-Allantoin + H2O <=> Allantoate (R02425, EC 3.5.2.5). Catalysed by allantoinase: AA314_04794.
Allantoate <=> (S)-Ureidoglycolate + Urea. Allantoate + H2O <=> (S)-Ureidoglycolate + Urea (R02422, EC 3.5.3.4). Catalysed by allantoicase: AA314_04795.
Urea <=> HCO3- + Ammonia. Urea + 2 H2O <=> HCO3- + 2 Ammonia (R13420, EC 3.5.1.5). Catalysed by urease subunit alpha: AA314_04801; urease subunit gamma/beta: AA314_04800.
Ammonia <=> L-Glutamine. ATP + L-Glutamate + Ammonia <=> ADP + Orthophosphate + L-Glutamine (R00253, EC 6.3.1.2). Catalysed by glutamine synthetase: AA314_00094, AA314_08032, AA314_09460.
Acrylic acid <=> Propenoyl-CoA. Acetyl-CoA + Acrylic acid <=> Acetate + Propenoyl-CoA (R05509, EC 2.8.3.12). Catalysed by glutaconate CoA-transferase, subunit A: AA314_03267; glutaconate CoA-transferase, subunit B: AA314_03268.
Acrylic acid <=> Acrylamide. Acrylic acid + Ammonia <=> Acrylamide + H2O (R05551, EC 3.5.1.4). Catalysed by amidase: AA314_00654, AA314_06312, AA314_08390, AA314_10036.
Sulfate <=> Adenylyl sulfate. ADP + Sulfate <=> Orthophosphate + Adenylyl sulfate (R00530, EC 2.7.7.5). Catalysed by sulfate adenylyltransferase (ADP) / ATP adenylyltransferase: AA314_03452.
3'-Phosphoadenylyl sulfate <=> Adenylyl sulfate. 3'-Phosphoadenylyl sulfate + H2O <=> Adenylyl sulfate + Orthophosphate (R00508, EC 3.1.3.7). Catalysed by 3'(2'), 5'-bisphosphate nucleotidase: AA314_04535.
O-Succinyl-L-homoserine + Hydrogen sulfide <=> L-Homocysteine + Succinate (R01288, EC 2.5.1.48). Catalysed by cystathionine gamma-synthase: AA314_03253, AA314_06629.
Hydrogen sulfide <=> Polysulfide. n Hydrogen sulfide + n Quinone <=> Polysulfide + n Hydroquinone (R10152, EC 1.8.5.4). Catalysed by sulfide:quinone oxidoreductase: AA314_00824.
Thiosulfate <=> Sulfite. Thiosulfate + Cyanide ion <=> Sulfite + Thiocyanate (R01931, EC 2.8.1.1). Catalysed by thiosulfate/3-mercaptopyruvate sulfurtransferase: AA314_06502; thiosulfate sulfurtransferase: AA314_00850.
UDP-glucose <=> UDP-glucuronate. UDP-glucose + H2O + 2 NAD+ <=> UDP-glucuronate + 2 NADH + 2 H+ (R00286, EC 1.1.1.22). Catalysed by UDPglucose 6-dehydrogenase: AA314_02139.
O-Phospho-L-serine <=> L-Serine. O-Phospho-L-serine + H2O <=> L-Serine + Orthophosphate (R00582, EC 3.1.3.3). Catalysed by phosphoserine phosphatase: AA314_02273.
Ethanol <=> Acetaldehyde. Ethanol + NADP+ <=> Acetaldehyde + NADPH + H+ (R00746, EC 1.1.1.2). Catalysed by alcohol dehydrogenase (NADP+): AA314_06580.
Ethanol <=> Acetaldehyde. Ethanol + NAD+ <=> Acetaldehyde + NADH + H+ (R00754, EC 1.1.1.1). Catalysed by S-(hydroxymethyl)glutathione dehydrogenase / alcohol dehydrogenase: AA314_01905; alcohol / (R,R)-butanediol / aldehyde dehydrogenase: AA314_06074.
D-Fructose 1-phosphate <=> Glycerone phosphate. D-Fructose 1-phosphate <=> Glycerone phosphate + D-Glyceraldehyde (R02568, EC 4.1.2.13). Catalysed by fructose-bisphosphate aldolase, class I: AA314_05358.
D-Glucose 1-phosphate <=> alpha-D-Glucose. D-Glucose 1-phosphate + H2O <=> alpha-D-Glucose + Orthophosphate (R00947, EC 3.1.3.10). Catalysed by glucose-1-phosphatase: AA314_01849.
alpha-D-Glucose <=> beta-D-Glucose (R01602, EC 5.1.3.3). Catalysed by aldose 1-epimerase: AA314_07750.
beta-D-Glucose <=> beta-D-Glucose 6-phosphate. ATP + beta-D-Glucose <=> ADP + beta-D-Glucose 6-phosphate (R01600, EC 2.7.1.2). Catalysed by glucokinase: AA314_09172.
beta-D-Glucose <=> beta-D-Glucose 6-phosphate. Polyphosphate + beta-D-Glucose <=> Polyphosphate + beta-D-Glucose 6-phosphate (R02187, EC 2.7.1.63). Catalysed by polyphosphate glucokinase: AA314_02575.
alpha-D-Glucose <=> alpha-D-Glucose 6-phosphate. ATP + alpha-D-Glucose <=> ADP + alpha-D-Glucose 6-phosphate (R01786, EC 2.7.1.2). Catalysed by glucokinase: AA314_09172.
alpha-D-Glucose <=> alpha-D-Glucose 6-phosphate. Polyphosphate + alpha-D-Glucose <=> Polyphosphate + alpha-D-Glucose 6-phosphate (R02189, EC 2.7.1.63). Catalysed by polyphosphate glucokinase: AA314_02575.
D-Glucose 1-phosphate <=> alpha-D-Glucose 6-phosphate (R00959, EC 5.4.2.2). Catalysed by phosphoglucomutase: AA314_00268; phosphomannomutase / phosphoglucomutase: AA314_09174.
Butanoyl-CoA <=> Crotonoyl-CoA. Butanoyl-CoA + FAD <=> FADH2 + Crotonoyl-CoA (R01175, EC 1.3.8.1). Catalysed by butyryl-CoA dehydrogenase: AA314_05496.
Benzoyl phosphate <=> Benzoate. Benzoyl phosphate + H2O <=> Benzoate + Orthophosphate (R01421, EC 3.6.1.7). Catalysed by acylphosphatase: AA314_08042.
Cholesterol <=> Cholest-4-en-3-one. Cholesterol + Oxygen <=> Cholest-4-en-3-one + Hydrogen peroxide (R01459, EC 1.1.3.6). Catalysed by cholesterol oxidase: AA314_02559, AA314_03381, AA314_03614, AA314_05594, AA314_05595.
Pyridoxine <=> Pyridoxal. Pyridoxine + NADP+ <=> Pyridoxal + NADPH + H+ (R01708, EC 1.1.1.65). Catalysed by pyridoxine 4-dehydrogenase: AA314_01202.
Pyridoxamine <=> Pyridoxal. Pyridoxamine + H2O + Oxygen <=> Pyridoxal + Ammonia + Hydrogen peroxide (R01710, EC 1.4.3.5). Catalysed by pyridoxamine 5'-phosphate oxidase: AA314_02587.
Pyridoxine <=> Pyridoxal. Pyridoxine + Oxygen <=> Pyridoxal + Hydrogen peroxide (R01711, EC 1.4.3.5). Catalysed by pyridoxamine 5'-phosphate oxidase: AA314_02587.
L-Homoserine <=> O-Phospho-L-homoserine. ATP + L-Homoserine <=> ADP + O-Phospho-L-homoserine (R01771, EC 2.7.1.39). Catalysed by homoserine kinase type II: AA314_07305.
O-Phospho-L-homoserine <=> L-Threonine. O-Phospho-L-homoserine + H2O <=> L-Threonine + Orthophosphate (R01466, EC 4.2.3.1). Catalysed by threonine synthase: AA314_04822, AA314_09003.
L-Threonine <=> Glycine. L-Threonine <=> Glycine + Acetaldehyde (R00751, EC 4.1.2.48). Catalysed by threonine aldolase: AA314_05791.
L-Homoserine <=> L-Aspartate 4-semialdehyde. L-Homoserine + NAD+ <=> L-Aspartate 4-semialdehyde + NADH + H+ (R01773, EC 1.1.1.3). Catalysed by homoserine dehydrogenase: AA314_06049; bifunctional aspartokinase / homoserine dehydrogenase 1: AA314_06631.
L-Homoserine <=> L-Aspartate 4-semialdehyde. L-Homoserine + NADP+ <=> L-Aspartate 4-semialdehyde + NADPH + H+ (R01775, EC 1.1.1.3). Catalysed by homoserine dehydrogenase: AA314_06049; bifunctional aspartokinase / homoserine dehydrogenase 1: AA314_06631.
L-Homoserine <=> O-Succinyl-L-homoserine. Succinyl-CoA + L-Homoserine <=> CoA + O-Succinyl-L-homoserine (R01777, EC 2.3.1.46). Catalysed by homoserine O-acetyltransferase/O-succinyltransferase: AA314_08533.
(S)-Lactate <=> Pyruvate. (S)-Lactate + NAD+ <=> Pyruvate + NADH + H+ (R00703, EC 1.1.1.27). Catalysed by L-lactate dehydrogenase: AA314_08226.
N-Succinyl-LL-2,6-diaminoheptanedioate <=> LL-2,6-Diaminoheptanedioate. N-Succinyl-LL-2,6-diaminoheptanedioate + H2O <=> Succinate + LL-2,6-Diaminoheptanedioate (R02734, EC 3.5.1.18). Catalysed by succinyl-diaminopimelate desuccinylase: AA314_09511.
LL-2,6-Diaminoheptanedioate <=> meso-2,6-Diaminoheptanedioate (R02735, EC 5.1.1.7). Catalysed by diaminopimelate epimerase: AA314_03788.
meso-2,6-Diaminoheptanedioate <=> L-Lysine. meso-2,6-Diaminoheptanedioate <=> L-Lysine + CO2 (R00451, EC 4.1.1.20). Catalysed by diaminopimelate decarboxylase: AA314_08595.
L-Fuculose 1-phosphate <=> (S)-Lactaldehyde + Glycerone phosphate. L-Fuculose 1-phosphate <=> Glycerone phosphate + (S)-Lactaldehyde (R02262, EC 4.1.2.17). Catalysed by L-fuculose-phosphate aldolase: AA314_00168.
D-Fructose <=> D-Fructose 1-phosphate. Protein N(pi)-phospho-L-histidine + D-Fructose <=> Protein histidine + D-Fructose 1-phosphate (R03232, EC 2.7.1.202). Catalysed by fructose PTS system EIIBC or EIIC component: AA314_07023.
D-Allose 6-phosphate <=> D-Allulose 6-phosphate (R09030, EC 5.3.1.6). Catalysed by ribose 5-phosphate isomerase B: AA314_04147.
Geranoyl-CoA <=> 3-(4-Methylpent-3-en-1-yl)pent-2-enedioyl-CoA. ATP + Geranoyl-CoA + HCO3- <=> ADP + Orthophosphate + 3-(4-Methylpent-3-en-1-yl)pent-2-enedioyl-CoA (R03494, EC 6.4.1.5). Catalysed by geranyl-CoA carboxylase alpha subunit: AA314_07789; geranyl-CoA carboxylase beta subunit: AA314_07788.
3-Hydroxy-3-(4-methylpent-3-en-1-yl)glutaryl-CoA <=> 7-Methyl-3-oxo-6-octenoyl-CoA. 3-Hydroxy-3-(4-methylpent-3-en-1-yl)glutaryl-CoA <=> 7-Methyl-3-oxo-6-octenoyl-CoA + Acetate (R08090, EC 4.1.3.4). Catalysed by hydroxymethylglutaryl-CoA lyase: AA314_05367.
7-Methyl-3-oxo-6-octenoyl-CoA <=> 5-Methylhex-4-enoyl-CoA + Acetyl-CoA. 7-Methyl-3-oxo-6-octenoyl-CoA + CoA <=> 5-Methylhex-4-enoyl-CoA + Acetyl-CoA (R08091, EC 2.3.1.16). Catalysed by acetyl-CoA acyltransferase: AA314_03499, AA314_03675.
(2E)-5-Methylhexa-2,4-dienoyl-CoA <=> 3-Hydroxy-5-methylhex-4-enoyl-CoA. (2E)-5-Methylhexa-2,4-dienoyl-CoA + H2O <=> 3-Hydroxy-5-methylhex-4-enoyl-CoA (R08093, EC 4.2.1.17). Catalysed by 3-hydroxyacyl-CoA dehydrogenase / enoyl-CoA hydratase / 3-hydroxybutyryl-CoA epimerase: AA314_03500.
3-Hydroxy-5-methylhex-4-enoyl-CoA <=> 5-Methyl-3-oxo-4-hexenoyl-CoA. 3-Hydroxy-5-methylhex-4-enoyl-CoA + NAD+ <=> 5-Methyl-3-oxo-4-hexenoyl-CoA + NADH + H+ (R08094, EC 1.1.1.35). Catalysed by 3-hydroxyacyl-CoA dehydrogenase / enoyl-CoA hydratase / 3-hydroxybutyryl-CoA epimerase: AA314_03500.
5-Methyl-3-oxo-4-hexenoyl-CoA <=> 3-Methylcrotonyl-CoA. 5-Methyl-3-oxo-4-hexenoyl-CoA + CoA <=> 3-Methylcrotonyl-CoA + Acetyl-CoA (R08095, EC 2.3.1.16). Catalysed by acetyl-CoA acyltransferase: AA314_03499, AA314_03675.
O-Phospho-L-serine <=> 3-Phosphonooxypyruvate. O-Phospho-L-serine + 2-Oxoglutarate <=> 3-Phosphonooxypyruvate + L-Glutamate (R04173, EC 2.6.1.52). Catalysed by phosphoserine aminotransferase: AA314_03924.
2,3,4,5-Tetrahydrodipicolinate <=> (2S,4S)-4-Hydroxy-2,3,4,5-tetrahydrodipicolinate. 2,3,4,5-Tetrahydrodipicolinate + NAD+ + H2O <=> (2S,4S)-4-Hydroxy-2,3,4,5-tetrahydrodipicolinate + NADH + H+ (R04198, EC 1.17.1.8). Catalysed by 4-hydroxy-tetrahydrodipicolinate reductase: AA314_08592.
2,3,4,5-Tetrahydrodipicolinate <=> (2S,4S)-4-Hydroxy-2,3,4,5-tetrahydrodipicolinate. 2,3,4,5-Tetrahydrodipicolinate + NADP+ + H2O <=> (2S,4S)-4-Hydroxy-2,3,4,5-tetrahydrodipicolinate + NADPH + H+ (R04199, EC 1.17.1.8). Catalysed by 4-hydroxy-tetrahydrodipicolinate reductase: AA314_08592.
Protoanemonin <=> cis-Acetylacrylate. Protoanemonin + H2O <=> cis-Acetylacrylate (R05510, EC 3.1.1.45). Catalysed by carboxymethylenebutenolidase: AA314_05541.
2,3,4,5-Tetrahydrodipicolinate <=> N-Succinyl-2-L-amino-6-oxoheptanedioate. Succinyl-CoA + 2,3,4,5-Tetrahydrodipicolinate + H2O <=> CoA + N-Succinyl-2-L-amino-6-oxoheptanedioate (R04365, EC 2.3.1.117). Catalysed by 2,3,4,5-tetrahydropyridine-2,6-dicarboxylate N-succinyltransferase: AA314_09513.
N-Succinyl-LL-2,6-diaminoheptanedioate <=> N-Succinyl-2-L-amino-6-oxoheptanedioate. N-Succinyl-LL-2,6-diaminoheptanedioate + 2-Oxoglutarate <=> N-Succinyl-2-L-amino-6-oxoheptanedioate + L-Glutamate (R04475, EC 2.6.1.17). Catalysed by acetylornithine/N-succinyldiaminopimelate aminotransferase: AA314_06654, AA314_08465; N-succinyldiaminopimelate aminotransferase: AA314_03091, AA314_05365.
cis-4-Carboxymethylenebut-2-en-4-olide <=> 2-Maleylacetate. cis-4-Carboxymethylenebut-2-en-4-olide + H2O <=> 2-Maleylacetate (R03893, EC 3.1.1.45). Catalysed by carboxymethylenebutenolidase: AA314_05541.
Parathion <=> Paraoxon. Parathion + [Reduced NADPH---hemoprotein reductase] + Oxygen <=> Paraoxon + [Oxidized NADPH---hemoprotein reductase] + Sulfur + H2O (R05259, EC 1.14.14.1). Catalysed by cytochrome P450 / NADPH-cytochrome P450 reductase: AA314_07761.
Chloroacetaldehyde <=> Chloroacetic acid. Chloroacetaldehyde + NAD+ + H2O <=> Chloroacetic acid + NADH + H+ (R05286, EC 1.2.1.3). Catalysed by aldehyde dehydrogenase (NAD+): AA314_01577, AA314_08033.
trans-3-Chloro-2-propene-1-ol <=> trans-3-Chloroallyl aldehyde. trans-3-Chloro-2-propene-1-ol + NAD+ <=> trans-3-Chloroallyl aldehyde + NADH + H+ (R05233, EC 1.1.1.1). Catalysed by S-(hydroxymethyl)glutathione dehydrogenase / alcohol dehydrogenase: AA314_01905.
trans-3-Chloroallyl aldehyde <=> trans-3-Chloroacrylic acid. trans-3-Chloroallyl aldehyde + H2O <=> trans-3-Chloroacrylic acid + 2 H+ (R05237, EC 1.2.1.3). Catalysed by aldehyde dehydrogenase (NAD+): AA314_01577, AA314_08033.
cis-3-Chloro-2-propene-1-ol <=> cis-3-Chloroallyl aldehyde. cis-3-Chloro-2-propene-1-ol + NAD+ <=> cis-3-Chloroallyl aldehyde + NADH + H+ (R05234, EC 1.1.1.1). Catalysed by S-(hydroxymethyl)glutathione dehydrogenase / alcohol dehydrogenase: AA314_01905.
cis-3-Chloroallyl aldehyde <=> cis-3-Chloroacrylic acid. cis-3-Chloroallyl aldehyde + H2O <=> cis-3-Chloroacrylic acid + 2 H+ (R05238, EC 1.2.1.3). Catalysed by aldehyde dehydrogenase (NAD+): AA314_01577, AA314_08033.
Hydroxylaminobenzene <=> 2-Aminophenol. 2-Aminophenol <=> Hydroxylaminobenzene (R05383, EC 5.4.4.1). Catalysed by (hydroxyamino)benzene mutase: AA314_01791.
Benzoylacetyl-CoA <=> Benzoyl-CoA. Benzoylacetyl-CoA + CoA <=> Benzoyl-CoA + Acetyl-CoA (R05506, EC 2.3.1.16). Catalysed by acetyl-CoA acyltransferase: AA314_03499, AA314_03675.
3-(3-Hydroxyphenyl)propanoic acid <=> 3-(2,3-Dihydroxyphenyl)propanoate. 3-(3-Hydroxyphenyl)propanoic acid + Oxygen + NADH + H+ <=> 3-(2,3-Dihydroxyphenyl)propanoate + H2O + NAD+ (R06786, EC 1.14.13.127). Catalysed by 3-(3-hydroxy-phenyl)propionate hydroxylase: AA314_01736, AA314_07271.
Phenylpropanoate <=> cis-3-(Carboxy-ethyl)-3,5-cyclo-hexadiene-1,2-diol. Phenylpropanoate + Oxygen + NADH + H+ <=> cis-3-(Carboxy-ethyl)-3,5-cyclo-hexadiene-1,2-diol + NAD+ (R06782, EC 1.14.12.19). Catalysed by 3-phenylpropionate/trans-cinnamate dioxygenase ferredoxin reductase component: AA314_02447; 3-phenylpropionate/trans-cinnamate dioxygenase ferredoxin component: AA314_06883.
cis-2-Chloro-4-carboxymethylenebut-2-en-1,4-olide <=> 2-Chloromaleylacetate. cis-2-Chloro-4-carboxymethylenebut-2-en-1,4-olide + H2O <=> 2-Chloromaleylacetate (R05511, EC 3.1.1.45). Catalysed by carboxymethylenebutenolidase: AA314_05541.
trans-4-Carboxymethylenebut-2-en-4-olide <=> 2-Maleylacetate. trans-4-Carboxymethylenebut-2-en-4-olide + H2O <=> 2-Maleylacetate (R06838, EC 3.1.1.45). Catalysed by carboxymethylenebutenolidase: AA314_05541.
Ferulate <=> Feruloyl-CoA. Ferulate + CoA + ATP <=> Feruloyl-CoA + Products of ATP breakdown (R05744, EC 6.2.1.34). Catalysed by trans-feruloyl-CoA synthase: AA314_00862, AA314_00888.
N-Cyclohexylformamide <=> Cyclohexyl isocyanide. N-Cyclohexylformamide <=> Cyclohexyl isocyanide + H2O (R05771, EC 4.2.1.103). Catalysed by cyclohexyl-isocyanide hydratase: AA314_03993.
2,5-Dichloro-carboxymethylenebut-2-en-4-olide <=> 2,5-Dichloro-4-oxohex-2-enedioate. 2,5-Dichloro-carboxymethylenebut-2-en-4-olide + H2O <=> 2,5-Dichloro-4-oxohex-2-enedioate (R06835, EC 3.1.1.45). Catalysed by carboxymethylenebutenolidase: AA314_05541.
1-Hydroxymethylnaphthalene <=> 1-Naphthaldehyde. 1-Hydroxymethylnaphthalene + NAD+ <=> 1-Naphthaldehyde + NADH + H+ (R06917, EC 1.1.1.1). Catalysed by S-(hydroxymethyl)glutathione dehydrogenase / alcohol dehydrogenase: AA314_01905.
(2-Naphthyl)methanol <=> 2-Naphthaldehyde. (2-Naphthyl)methanol + NAD+ <=> 2-Naphthaldehyde + NADH + H+ (R06927, EC 1.1.1.1). Catalysed by S-(hydroxymethyl)glutathione dehydrogenase / alcohol dehydrogenase: AA314_01905.
2-Phenylacetamide <=> Phenylacetic acid. 2-Phenylacetamide + H2O <=> Phenylacetic acid + Ammonia (R02540, EC 3.5.1.4). Catalysed by amidase: AA314_00654, AA314_06312, AA314_08390, AA314_10036.
Thiobenzamide <=> Thiobenzamide S-oxide. Thiobenzamide + Oxygen + NADPH + H+ <=> Thiobenzamide S-oxide + NADP+ + H2O (R07836, EC 1.14.13.-). Catalysed by monooxygenase: AA314_06247.
Thiobenzamide S-oxide <=> Thiobenzamide S,S-dioxide. Thiobenzamide S-oxide + NADPH + H+ + Oxygen <=> Thiobenzamide S,S-dioxide + NADP+ + H2O (R07837, EC 1.14.13.-). Catalysed by monooxygenase: AA314_06247.
Benzamide <=> Benzoate. Benzamide + H2O <=> Benzoate + Ammonia (R05590, EC 3.5.1.4). Catalysed by amidase: AA314_00654, AA314_06312, AA314_08390, AA314_10036.
Trinitrotoluene <=> 4-Hydroxylamino-2,6-dinitrotoluene. Trinitrotoluene + 2 NADPH + 2 H+ <=> 4-Hydroxylamino-2,6-dinitrotoluene + 2 NADP+ + H2O (R08014, EC 1.-.-.-). Catalysed by N-ethylmaleimide reductase: AA314_00070.
Trinitrotoluene <=> 4-Hydroxylamino-2,6-dinitrotoluene. Trinitrotoluene + 2 NADH + 2 H+ <=> 4-Hydroxylamino-2,6-dinitrotoluene + 2 NAD+ + H2O (R08017, EC 1.-.-.-). Catalysed by N-ethylmaleimide reductase: AA314_00070.
Trinitrotoluene <=> 2-Hydroxylamino-4,6-dinitrotoluene. Trinitrotoluene + 2 NADH + 2 H+ <=> 2-Hydroxylamino-4,6-dinitrotoluene + 2 NAD+ + H2O (R08042, EC 1.-.-.-). Catalysed by N-ethylmaleimide reductase: AA314_00070.
Links (R)-(+)-Citronellal and Citronellate. (R)-(+)-Citronellal + NAD+ + H2O <=> Citronellate + NADH + H+ (R08087, EC 1.2.1.-). Catalysed by citronellol/citronellal dehydrogenase: AA314_02945.
Citronellyl-CoA <=> Geranoyl-CoA. Citronellyl-CoA + Acceptor <=> Geranoyl-CoA + Reduced acceptor (R08089, EC 1.3.99.-). Catalysed by citronellyl-CoA dehydrogenase: AA314_06703, AA314_07787.
Links (S)-(-)-Citronellal and Citronellate. (S)-(-)-Citronellal + NAD+ + H2O <=> Citronellate + NADH + H+ (R08096, EC 1.2.1.-). Catalysed by citronellol/citronellal dehydrogenase: AA314_02945.
5-Fluoromuconolactone <=> 2-Maleylacetate. 5-Fluoromuconolactone + H2O <=> 2-Maleylacetate + Hydrofluoric acid (R08120, EC 3.1.1.45). Catalysed by carboxymethylenebutenolidase: AA314_05541.
4-Fluoromuconolactone <=> 2-Maleylacetate. 4-Fluoromuconolactone + H2O <=> 2-Maleylacetate + Hydrofluoric acid (R08121, EC 3.1.1.45). Catalysed by carboxymethylenebutenolidase: AA314_05541.
2,3,5-Trichlorodienelactone <=> 2,3,5-Trichloromaleylacetate. 2,3,5-Trichlorodienelactone + H2O <=> 2,3,5-Trichloromaleylacetate (R09136, EC 3.1.1.45). Catalysed by carboxymethylenebutenolidase: AA314_05541.
3-Chloro-2-methyldienelactone <=> 3-Chloro-2-methylmaleylacetate. 3-Chloro-2-methyldienelactone + H2O <=> 3-Chloro-2-methylmaleylacetate (R09220, EC 3.1.1.45). Catalysed by carboxymethylenebutenolidase: AA314_05541.
2-Chloro-5-methyl-cis-dienelactone <=> 2-Chloro-5-methylmaleylacetate. 2-Chloro-5-methyl-cis-dienelactone + H2O <=> 2-Chloro-5-methylmaleylacetate (R09222, EC 3.1.1.45). Catalysed by carboxymethylenebutenolidase: AA314_05541.
Links beta-Citronellol and (R)-(+)-Citronellal. beta-Citronellol + NAD+ <=> (R)-(+)-Citronellal + NADH + H+ (R10125, EC 1.1.1.-). Catalysed by citronellol/citronellal dehydrogenase: AA314_02945.
Links (-)-Citronellol and (S)-(-)-Citronellal. (-)-Citronellol + NAD+ <=> (S)-(-)-Citronellal + NADH + H+ (R10126, EC 1.1.1.-). Catalysed by citronellol/citronellal dehydrogenase: AA314_02945.
2,4-Dimethylphenol <=> 4-Hydroxy-3-methylbenzaldehyde. 2,4-Dimethylphenol + 4 Oxidized azurin + H2O <=> 4-Hydroxy-3-methylbenzaldehyde + 4 Reduced azurin + 4 H+ (R11194, EC 1.17.9.1). Catalysed by 4-cresol dehydrogenase (hydroxylating) flavoprotein subunit: AA314_01948.
3,24-Dioxocholest-4-en-26-oyl-CoA <=> 3-Oxochol-4-en-24-oyl-CoA. 3,24-Dioxocholest-4-en-26-oyl-CoA + CoA <=> 3-Oxochol-4-en-24-oyl-CoA + Propanoyl-CoA (R13467, EC 2.3.1.16). Catalysed by acetyl-CoA acyltransferase: AA314_03499, AA314_03675.
3,22-Dioxochol-4-en-24-oyl-CoA <=> 3-Oxopregnene-20-carboxyl-CoA. 3,22-Dioxochol-4-en-24-oyl-CoA + CoA <=> 3-Oxopregnene-20-carboxyl-CoA + Acetyl-CoA (R13471, EC 2.3.1.16). Catalysed by acetyl-CoA acyltransferase: AA314_03499, AA314_03675.
3-[(3aS,4S,5R,7aS)-5-Hydroxy-7a-methyl-1-oxooctahydro-1H-inden-4-yl]-3-oxopropanoyl-CoA <=> (3aS,4S,5R,7aS)-5-Hydroxy-7a-methyl-1-oxooctahydro-1H-indene-4-carboxyl-CoA + Acetyl-CoA. 3-[(3aS,4S,5R,7aS)-5-Hydroxy-7a-methyl-1-oxooctahydro-1H-inden-4-yl]-3-oxopropanoyl-CoA + CoA <=> (3aS,4S,5R,7aS)-5-Hydroxy-7a-methyl-1-oxooctahydro-1H-indene-4-carboxyl-CoA + Acetyl-CoA (R13479, EC 2.3.1.16). Catalysed by acetyl-CoA acyltransferase: AA314_03499, AA314_03675.
9-Carboxy-6-methyl-3,7-dioxononanoyl-CoA <=> 7-Carboxy-4-methyl-5-oxoheptanoyl-CoA. 9-Carboxy-6-methyl-3,7-dioxononanoyl-CoA + CoA <=> 7-Carboxy-4-methyl-5-oxoheptanoyl-CoA + Acetyl-CoA (R13483, EC 2.3.1.16). Catalysed by acetyl-CoA acyltransferase: AA314_03499, AA314_03675.

Other genes on the map
AA314_06714: Alpha-methylacyl-CoA racemase [K01796; EC 5.1.99.4]
AA314_02448: Ferredoxin, 2Fe-2S [K04755]
AA314_03821: Ferredoxin, 2Fe-2S [K04755]
AA314_00561: Glucose 1-dehydrogenase [K22969; EC 1.1.1.47]

Modules complete in this genome
Pentose phosphate pathway (Pentose phosphate cycle) (M00004)
Pentose phosphate pathway, oxidative phase, glucose-6P => ribulose-5P (M00006)
Pentose phosphate pathway, non-oxidative phase, fructose-6P => ribose-5P (M00007)
Assimilatory sulfate reduction, sulfate => H2S (M00176)
Dissimilatory nitrate reduction, nitrate => ammonia (M00530)
CAM (Crassulacean acid metabolism), dark (M00168)
